Folate biosynthesis - Bifidobacterium longum subsp. infantis ATCC 15697 (JGI)
KEGG pathway bln00790
Organism: Bifidobacterium longum subsp. infantis ATCC 15697 (JGI) (Prokaryotes > Bacteria > Actinomycetota > Bifidobacterium)
The steps and any description are KEGG's general ones. This genome's genes are matched to them by orthology.
Class: Metabolism > Metabolism of cofactors and vitamins

Tetrahydrofolate biosynthesis, GTP => THF (module M00126, partly present):
1) GTP => Formamidopyrimidine nucleoside triphosphate. GTP + H2O <=> Formamidopyrimidine nucleoside triphosphate (R00428, EC 3.5.4.16). Catalysed by GTP cyclohydrolase IA: Blon_0550.
2) Formamidopyrimidine nucleoside triphosphate => 2,5-Diaminopyrimidine nucleoside triphosphate. Formamidopyrimidine nucleoside triphosphate + H2O <=> 2,5-Diaminopyrimidine nucleoside triphosphate + Formate (R05046, EC 3.5.4.16). Catalysed by GTP cyclohydrolase IA: Blon_0550.
3) 2,5-Diaminopyrimidine nucleoside triphosphate <=> 2,5-Diamino-6-(5'-triphosphoryl-3',4'-trihydroxy-2'-oxopentyl)-amino-4-oxopyrimidine (R05048, EC 3.5.4.16). Catalysed by GTP cyclohydrolase IA: Blon_0550.
4) 2,5-Diamino-6-(5'-triphosphoryl-3',4'-trihydroxy-2'-oxopentyl)-amino-4-oxopyrimidine => 7,8-Dihydroneopterin 3'-triphosphate. 7,8-Dihydroneopterin 3'-triphosphate + H2O <=> 2,5-Diamino-6-(5'-triphosphoryl-3',4'-trihydroxy-2'-oxopentyl)-amino-4-oxopyrimidine (R04639, EC 3.5.4.16). Catalysed by GTP cyclohydrolase IA: Blon_0550.
5) 7,8-Dihydroneopterin 3'-triphosphate => Dihydroneopterin phosphate. Reaction R04638. No gene is listed for this step.
6) Dihydroneopterin phosphate => 7,8-Dihydroneopterin. Reaction R04621. No gene is listed for this step.
- Alternative to steps 5-6: 7,8-Dihydroneopterin 3'-triphosphate => 7,8-Dihydroneopterin. 7,8-Dihydroneopterin 3'-triphosphate + 3 H2O <=> 7,8-Dihydroneopterin + 3 Orthophosphate (R04620, EC 3.1.3.1). Catalysed by alkaline phosphatase: Blon_0140.
7) 7,8-Dihydroneopterin => 6-(Hydroxymethyl)-7,8-dihydropterin. 7,8-Dihydroneopterin <=> Glycolaldehyde + 6-(Hydroxymethyl)-7,8-dihydropterin (R03504, EC 4.1.2.25). Catalysed by dihydroneopterin aldolase / 2-amino-4-hydroxy-6-hydroxymethyldihydropteridine diphosphokinase: Blon_0552.
8) 6-(Hydroxymethyl)-7,8-dihydropterin => 6-Hydroxymethyl-7,8-dihydropterin diphosphate. ATP + 6-(Hydroxymethyl)-7,8-dihydropterin <=> AMP + 6-Hydroxymethyl-7,8-dihydropterin diphosphate (R03503, EC 2.7.6.3). Catalysed by dihydroneopterin aldolase / 2-amino-4-hydroxy-6-hydroxymethyldihydropteridine diphosphokinase: Blon_0552.
9) From the product of step 7: 6-(Hydroxymethyl)-7,8-dihydropterin => Dihydropteroate. 6-(Hydroxymethyl)-7,8-dihydropterin + 4-Aminobenzoate <=> Dihydropteroate + H2O (R03066, EC 2.5.1.15). Catalysed by dihydropteroate synthase: Blon_0551.
10) From the product of step 8: 6-Hydroxymethyl-7,8-dihydropterin diphosphate => Dihydropteroate. 6-Hydroxymethyl-7,8-dihydropterin diphosphate + 4-Aminobenzoate <=> Diphosphate + Dihydropteroate (R03067, EC 2.5.1.15). Catalysed by dihydropteroate synthase: Blon_0551.
11) Dihydropteroate => Dihydrofolate. ATP + Dihydropteroate + L-Glutamate <=> ADP + Orthophosphate + Dihydrofolate (R02237, EC 6.3.2.12, 6.3.2.17). Catalysed by dihydrofolate synthase / folylpolyglutamate synthase: Blon_0890.
12) Dihydrofolate <=> Tetrahydrofolate. Tetrahydrofolate + NAD+ <=> Dihydrofolate + NADH + H+ (R00936, EC 1.5.1.3). Catalysed by dihydrofolate reductase: Blon_2141. Alternatively: Tetrahydrofolate + NADP+ <=> Dihydrofolate + NADPH + H+ (R00939, EC 1.5.1.3). Catalysed by dihydrofolate reductase: Blon_2141.

Further reactions:
- GTP => 2,5-Diamino-6-(5-phospho-D-ribosylamino)pyrimidin-4(3H)-one. GTP + 4 H2O <=> Formate + 2,5-Diamino-6-(5-phospho-D-ribosylamino)pyrimidin-4(3H)-one + 2 Orthophosphate (R00425, EC 3.5.4.25). Catalysed by 3,4-dihydroxy 2-butanone 4-phosphate synthase / GTP cyclohydrolase II: Blon_0388.
- 7-Carboxy-7-carbaguanine => 7-Cyano-7-carbaguanine. 2 ATP + Ammonia + 7-Carboxy-7-carbaguanine <=> 2 AMP + 2 Diphosphate + 7-Cyano-7-carbaguanine (R09978, EC 6.3.4.20). Catalysed by 7-cyano-7-deazaguanine synthase: Blon_1859.
- Dihydrofolate <=> Folate. Dihydrofolate + NAD+ <=> Folate + NADH + H+ (R02235, EC 1.5.1.3). Catalysed by dihydrofolate reductase: Blon_2141.
- Folate => Tetrahydrofolate. Tetrahydrofolate + 2 NAD+ <=> Folate + 2 NADH + 2 H+ (R00937, EC 1.5.1.3). Catalysed by dihydrofolate reductase: Blon_2141.
- Tetrahydrofolate <=> THF-L-glutamate. ATP + Tetrahydrofolate + L-Glutamate <=> ADP + Orthophosphate + THF-L-glutamate (R00942, EC 6.3.2.17). Catalysed by dihydrofolate synthase / folylpolyglutamate synthase: Blon_0890.
- Folate => Tetrahydrofolate. Tetrahydrofolate + 2 NADP+ <=> Folate + 2 NADPH + 2 H+ (R00940, EC 1.5.1.3). Catalysed by dihydrofolate reductase: Blon_2141.
- Dihydrofolate <=> Folate. Dihydrofolate + NADP+ <=> Folate + NADPH + H+ (R02236, EC 1.5.1.3). Catalysed by dihydrofolate reductase: Blon_2141.
- 7,8-Dihydrobiopterin => Tetrahydrobiopterin. Tetrahydrobiopterin + NADP+ <=> 7,8-Dihydrobiopterin + NADPH + H+ (R11765, EC 1.5.1.3). Catalysed by dihydrofolate reductase: Blon_2141.
- Chorismate => 4-Amino-4-deoxychorismate. Chorismate + L-Glutamine <=> 4-Amino-4-deoxychorismate + L-Glutamate (R01716, EC 2.6.1.85). Catalysed by para-aminobenzoate synthetase component II: Blon_0076; para-aminobenzoate synthetase component I: Blon_0385.
- 4-Amino-4-deoxychorismate => 4-Aminobenzoate. 4-Amino-4-deoxychorismate <=> 4-Aminobenzoate + Pyruvate (R05553, EC 4.1.3.38). Catalysed by 4-amino-4-deoxychorismate lyase: Blon_0384.
- THF-polyglutamate <=> THF-polyglutamate. ATP + THF-polyglutamate(n) + L-Glutamate <=> ADP + Orthophosphate + THF-polyglutamate(n+1) (R04241, EC 6.3.2.17). Catalysed by dihydrofolate synthase / folylpolyglutamate synthase: Blon_0890.
